SRR9274967.asm1 (Gibbons-Lab/2021_microbiome_course_data): Metabolite Repair
Organism: an organism or community that the file does not name
8 reactions and 1 gene.
The model file names no subsystems; reactions are grouped by the subsystem or pathway that their identifiers have in BiGG, VMH, KEGG or MetaCyc, so a group may be only a fragment of its pathway.

reaction | equation | compartment | EC | gene rule | PMID
NADH hydratase | H2O + NADH => (R)-NADHX | cytosol | - | k141_34_87 (can also be spontaneous) | -
NADHX epimerase | Adenosine 5'-(3-{5-[(2S)-5-carbamoyl-2-hydroxy-3,4-dihydropyridin-1-yl]-5-deoxy-?-D-ribofuranosyl} dihydrogen diphosphate) <=> (R)-NADHX | cytosol | - | - | -
NADH hydratase | H2O + NADH => Adenosine 5'-(3-{5-[(2S)-5-carbamoyl-2-hydroxy-3,4-dihydropyridin-1-yl]-5-deoxy-?-D-ribofuranosyl} dihydrogen diphosphate) | cytosol | - | k141_34_87 (can also be spontaneous) | -
NADHX dehydratase | ADP + Adenosine 5'-(3-{5-[(2S)-5-carbamoyl-2-hydroxy-3,4-dihydropyridin-1-yl]-5-deoxy-?-D-ribofuranosyl} dihydrogen diphosphate) => AMP + H+ + NADH + Phosphate | cytosol | - | - | -
NADPH hydratase | H2O + NADPH => (R)-NADPHX | cytosol | - | k141_34_87 (can also be spontaneous) | -
NADPHX epimerase | (R)-NADPHX <=> (S)-NADPHX | cytosol | - | - | -
NADPHX dehydratase | ADP + (S)-NADPHX => AMP + H+ + NADPH + Phosphate | cytosol | - | - | -
NADPH hydratase | H2O + NADPH => (S)-NADPHX | cytosol | - | k141_34_87 (can also be spontaneous) | -